One subsystem of Clostridium difficile CD196 (cgj-tang/MAMBO_MCMC_run), a genome-scale metabolic model of Clostridioides difficile CD196: 12 reactions and 11 genes.
The model file names no subsystems; reactions are grouped by the subsystem or pathway that their identifiers have in BiGG, VMH, KEGG or MetaCyc, so a group may be only a fragment of its pathway.

- H2O + L-Histidinol phosphate → L-Histidinol + phosphate in the cytosol. histidinol-phosphatase (EC 3.1.3.15), encoded by 645462.11.peg.2183 [g463] or 645462.11.peg.726 [g464].
- H2O + L-Histidinol + 2 NAD+ → 3 H+ + L-histidine + 2 NADH in the cytosol. histidinol dehydrogenase (EC 1.1.1.23), encoded by 645462.11.peg.1593 [g462].
- L-Histidinol + NAD+ ⇌ H+ + L-Histidinal + NADH in the cytosol. L-histidinol:NAD+ oxidoreductase, encoded by 645462.11.peg.1593 [g462].
- H2O + L-Histidinal + NAD+ → 2 H+ + L-histidine + NADH in the cytosol. L-histidinal:NAD+ oxidoreductase, encoded by 645462.11.peg.1593 [g462].
- H2O + imidazole-4-acetaldehyde + NAD+ → 2 H+ + imidazol-4-ylacetate + NADH in the cytosol. Imidazole acetaldeyde dehydrogenase (EC 1.2.1.3), encoded by 645462.11.peg.2199 [g36].
- ATP + alpha-D-Ribose 5-phosphate ⇌ AMP + H+ + 5-Phospho-alpha-D-ribose 1-diphosphate in the cytosol. phosphoribosylpyrophosphate synthetase (EC 2.7.6.1), encoded by 645462.11.peg.3519 [g649].
- ATP + 5-Phospho-alpha-D-ribose 1-diphosphate → Diphosphate + 1-(5-Phosphoribosyl)-ATP in the cytosol. ATP phosphoribosyltransferase (EC 2.4.2.17), encoded by 645462.11.peg.1484 [g183] and 645462.11.peg.1485 [g184].
- H2O + 1-(5-Phosphoribosyl)-ATP → H+ + Diphosphate + 1-(5-Phosphoribosyl)-AMP in the cytosol. phosphoribosyl-ATP pyrophosphatase (EC 3.6.1.31), encoded by 645462.11.peg.1491 [g643] and 645462.11.peg.1491 [g643].
- H2O + 1-(5-Phosphoribosyl)-AMP → 1-(5-Phosphoribosyl)-5-[(5-phosphoribosylamino)methylideneamino]imidazole-4-carboxamide in the cytosol. phosphoribosyl-AMP cyclohydrolase (EC 3.5.4.19), encoded by 645462.11.peg.1491 [g643] and 645462.11.peg.1491 [g643].
- 1-(5-Phosphoribosyl)-5-[(5-phosphoribosylamino)methylideneamino]imidazole-4-carboxamide ⇌ 5-[(5-phospho-1-deoxyribulos-1-ylamino)methylideneamino]-1-(5-phosphoribosyl)imidazole-4-carboxamide in the cytosol. 1-(5-phosphoribosyl)-5-[(5-phosphoribosylamino)methylideneamino)imidazole-4-carboxamide isomerase (EC 5.3.1.16), encoded by 645462.11.peg.1489 [g647].
- L-glutamine + 5-[(5-phospho-1-deoxyribulos-1-ylamino)methylideneamino]-1-(5-phosphoribosyl)imidazole-4-carboxamide → 5-Amino-1-(5-Phospho-D-ribosyl)imidazole-4-carboxamide + D-erythro-1-(Imidazol-4-yl)glycerol 3-phosphate + L-glutamate(1-) + H+ in the cytosol. Imidazole-glycerol-3-phosphate synthase (EC 2.4.2.-), encoded by 645462.11.peg.1488 [g490].
- D-erythro-1-(Imidazol-4-yl)glycerol 3-phosphate → H2O + 3-(Imidazol-4-yl)-2-oxopropyl phosphate in the cytosol. imidazoleglycerol-phosphate dehydratase (EC 4.2.1.19), encoded by 645462.11.peg.1487 [g491].

Genes: 645462.11.peg.1484, 645462.11.peg.1485, 645462.11.peg.1593, 645462.11.peg.2183, 645462.11.peg.726, 645462.11.peg.1488, 645462.11.peg.1487, 645462.11.peg.2199, 645462.11.peg.1491, 645462.11.peg.1489, 645462.11.peg.3519

Subsystem: Histidine metabolism